Nucleotide metabolism - Aliarcobacter butzleri ED-1
KEGG pathway abt01232
Organism: Aliarcobacter butzleri ED-1 (Prokaryotes > Bacteria > Campylobacterota > Aliarcobacter)
Projected from a reference pathway through KEGG orthologs, so not all of it need apply to this organism.
Class: Pathway map

Deoxyribonucleotide biosynthesis, ADP/GDP/CDP/UDP => dATP/dGTP/dCTP/dUTP (module M00053, complete in this genome):
Step 1: ADP => dADP. dADP + Thioredoxin disulfide + H2O <=> Thioredoxin + ADP (R02017, EC 1.17.4.1). Catalysed by ribonucleoside-diphosphate reductase alpha chain: ABED_0020; ribonucleoside-diphosphate reductase beta chain: ABED_0021.
Step 2: dADP <=> dATP. ATP + dADP <=> ADP + dATP (R01137, EC 2.7.4.6). Catalysed by nucleoside-diphosphate kinase: ABED_0274.
Step 3: New starting compound: GDP => dGDP. dGDP + Thioredoxin disulfide + H2O <=> GDP + Thioredoxin (R02019, EC 1.17.4.1). Catalysed by ribonucleoside-diphosphate reductase alpha chain: ABED_0020; ribonucleoside-diphosphate reductase beta chain: ABED_0021.
Step 4: dGDP <=> dGTP. ATP + dGDP <=> ADP + dGTP (R01857, EC 2.7.4.6). Catalysed by nucleoside-diphosphate kinase: ABED_0274.
Step 5: New starting compound: CDP => dCDP. dCDP + Thioredoxin disulfide + H2O <=> Thioredoxin + CDP (R02024, EC 1.17.4.1). Catalysed by ribonucleoside-diphosphate reductase alpha chain: ABED_0020; ribonucleoside-diphosphate reductase beta chain: ABED_0021.
Step 6: dCDP <=> dCTP. ATP + dCDP <=> ADP + dCTP (R02326, EC 2.7.4.6). Catalysed by nucleoside-diphosphate kinase: ABED_0274.
Step 7: New starting compound: UDP <=> dUDP. dUDP + Thioredoxin disulfide + H2O <=> Thioredoxin + UDP (R02018, EC 1.17.4.1). Catalysed by ribonucleoside-diphosphate reductase alpha chain: ABED_0020; ribonucleoside-diphosphate reductase beta chain: ABED_0021.
Step 8: dUDP <=> dUTP. ATP + dUDP <=> ADP + dUTP (R02331, EC 2.7.4.6). Catalysed by nucleoside-diphosphate kinase: ABED_0274.

Guanine ribonucleotide biosynthesis, IMP => GDP,GTP (module M00050, complete in this genome):
Step 1: IMP => Xanthosine 5'-phosphate. IMP + NAD+ + H2O <=> Xanthosine 5'-phosphate + NADH + H+ (R01130, EC 1.1.1.205). Catalysed by IMP dehydrogenase: ABED_0969.
Step 2: Xanthosine 5'-phosphate => GMP. ATP + Xanthosine 5'-phosphate + Ammonia <=> AMP + Diphosphate + GMP (R01230, EC 6.3.5.2). Catalysed by GMP synthase (glutamine-hydrolysing): ABED_0869. Alternatively: ATP + Xanthosine 5'-phosphate + L-Glutamine + H2O <=> AMP + Diphosphate + GMP + L-Glutamate (R01231, EC 6.3.5.2). Catalysed by GMP synthase (glutamine-hydrolysing): ABED_0869.
Step 3: GMP <=> GDP. ATP + GMP <=> ADP + GDP (R00332, EC 2.7.4.8). Catalysed by guanylate kinase: ABED_0518.
Step 4: GDP <=> GTP. ATP + GDP <=> ADP + GTP (R00330, EC 2.7.4.6). Catalysed by nucleoside-diphosphate kinase: ABED_0274.

Pyrimidine ribonucleotide biosynthesis, UMP => UDP/UTP,CDP/CTP (module M00052, complete in this genome):
Step 1: UMP <=> UDP. ATP + UMP <=> ADP + UDP (R00158, EC 2.7.4.22). Catalysed by uridylate kinase: ABED_0604.
Step 2: UDP <=> UTP. ATP + UDP <=> ADP + UTP (R00156, EC 2.7.4.6). Catalysed by nucleoside-diphosphate kinase: ABED_0274.
Step 3: UTP => CTP. ATP + UTP + Ammonia <=> ADP + Orthophosphate + CTP (R00571, EC 6.3.4.2). Catalysed by CTP synthase: ABED_2067. Alternatively: ATP + UTP + L-Glutamine + H2O <=> ADP + Orthophosphate + CTP + L-Glutamate (R00573, EC 6.3.4.2). Catalysed by CTP synthase: ABED_2067.
Step 4: CTP <=> CDP. ATP + CDP <=> ADP + CTP (R00570, EC 2.7.4.6). Catalysed by nucleoside-diphosphate kinase: ABED_0274.

Adenine ribonucleotide biosynthesis, IMP => ADP,ATP (module M00049, complete in this genome):
Step 1: IMP => N6-(1,2-Dicarboxyethyl)-AMP. GTP + IMP + L-Aspartate <=> GDP + Orthophosphate + N6-(1,2-Dicarboxyethyl)-AMP (R01135, EC 6.3.4.4). Catalysed by adenylosuccinate synthase: ABED_0123.
Step 2: N6-(1,2-Dicarboxyethyl)-AMP => AMP. N6-(1,2-Dicarboxyethyl)-AMP <=> Fumarate + AMP (R01083, EC 4.3.2.2). Catalysed by adenylosuccinate lyase: ABED_0019.
Step 3: AMP <=> ADP. ATP + AMP <=> 2 ADP (R00127, EC 2.7.4.3). Catalysed by adenylate kinase: ABED_0726, ABED_0727.
Step 4: ADP <=> ATP. ATP + NDP <=> ADP + Nucleoside triphosphate (R00331, EC 2.7.4.6). Catalysed by nucleoside-diphosphate kinase: ABED_0274.

Pyrimidine deoxyribonucleotide biosynthesis, UDP => dTTP (module M00938, partly present):
Step 1: UDP <=> dUDP. Reaction R02018 (ABED_0020, ABED_0021), as in step 7 of module M00053.
Step 2: dUDP <=> dUTP. Reaction R02331 (ABED_0274), as in step 8 of module M00053.
Step 3: dUTP => dUMP. Reaction R02100. No gene is listed for this step.
Step 4: dUMP => dTMP. 5,10-Methylenetetrahydrofolate + dUMP + NADPH + H+ <=> Tetrahydrofolate + dTMP + NADP+ (R06613, EC 2.1.1.148). Catalysed by thymidylate synthase (FAD): ABED_2154.
Step 5: dTMP => dTDP. ATP + dTMP <=> ADP + dTDP (R02094, EC 2.7.4.9). Catalysed by dTMP kinase: ABED_0912.
Step 6: dTDP <=> dTTP. ATP + dTDP <=> ADP + dTTP (R02093, EC 2.7.4.6). Catalysed by nucleoside-diphosphate kinase: ABED_0274.

Adenine ribonucleotide degradation, AMP => Urate (module M00958, partly present):
Step 1: AMP => IMP. Reaction R00181. No gene is listed for this step.
Step 2: IMP => Inosine. IMP + H2O <=> Inosine + Orthophosphate (R01126, EC 3.1.3.5). Catalysed by 5'/3'-nucleotidase: ABED_2074.
Step 3: From the substrate of step 1: AMP => Adenosine. AMP + H2O <=> Adenosine + Orthophosphate (R00183, EC 3.1.3.5). Catalysed by 5'/3'-nucleotidase: ABED_2074.
Step 4: Adenosine => Inosine. Adenosine + H2O <=> Inosine + Ammonia (R01560, EC 3.5.4.4). Catalysed by purine-nucleoside/S-methyl-5'-thioadenosine phosphorylase / adenosine deaminase: ABED_1024.
Step 5: Inosine <=> Hypoxanthine. Inosine + Orthophosphate <=> Hypoxanthine + alpha-D-Ribose 1-phosphate (R01863, EC 2.4.2.1). Catalysed by purine-nucleoside/S-methyl-5'-thioadenosine phosphorylase / adenosine deaminase: ABED_1024; purine/pyrimidine-nucleoside phosphorylase: ABED_0686, ABED_0953.
Step 6: Hypoxanthine => Xanthine. Reaction R01768 or R01769. No gene is listed for this step.
Step 7: Xanthine => Urate. Reaction R02103 or R02107. No gene is listed for this step.

Guanine ribonucleotide degradation, GMP => Urate (module M00959, partly present):
Step 1: GMP => Guanosine. GMP + H2O <=> Guanosine + Orthophosphate (R01227, EC 3.1.3.5). Catalysed by 5'/3'-nucleotidase: ABED_2074.
Step 2: Guanosine <=> Guanine. Guanosine + Orthophosphate <=> Guanine + alpha-D-Ribose 1-phosphate (R02147, EC 2.4.2.1). Catalysed by purine-nucleoside/S-methyl-5'-thioadenosine phosphorylase / adenosine deaminase: ABED_1024; purine/pyrimidine-nucleoside phosphorylase: ABED_0686, ABED_0953.
Step 3: Guanine => Xanthine. Reaction R01676. No gene is listed for this step.
Step 4: Xanthine => Urate. Reaction R02103 or R02107. No gene is listed for this step.

Further reactions:
* Adenine <=> AMP. AMP + Diphosphate <=> Adenine + 5-Phospho-alpha-D-ribose 1-diphosphate (R00190, EC 2.4.2.7). Catalysed by adenine phosphoribosyltransferase: ABED_0649.
* dGTP => Deoxyguanosine. dGTP + H2O <=> Deoxyguanosine + Triphosphate (R01856, EC 3.1.5.1). Catalysed by dGTPase: ABED_1021.
* dGMP => Deoxyguanosine. dGMP + H2O <=> Deoxyguanosine + Orthophosphate (R01968, EC 3.1.3.5). Catalysed by 5'/3'-nucleotidase: ABED_2074.
* Guanine => GMP. GMP + Diphosphate <=> Guanine + 5-Phospho-alpha-D-ribose 1-diphosphate (R01229, EC 2.4.2.22). Catalysed by xanthine phosphoribosyltransferase: ABED_0790.
* dGMP <=> dGDP. ATP + dGMP <=> ADP + dGDP (R02090, EC 2.7.4.8). Catalysed by guanylate kinase: ABED_0518.
* UMP => Uridine. UMP + H2O <=> Uridine + Orthophosphate (R00963, EC 3.1.3.5). Catalysed by 5'/3'-nucleotidase: ABED_2074.
* Uridine <=> Uracil. Uridine + Orthophosphate <=> Uracil + alpha-D-Ribose 1-phosphate (R01876, EC 2.4.2.2). Catalysed by purine/pyrimidine-nucleoside phosphorylase: ABED_0686, ABED_0953.
* CMP => Cytidine. CMP + H2O <=> Cytidine + Orthophosphate (R00511, EC 3.1.3.5). Catalysed by 5'/3'-nucleotidase: ABED_2074.
* Cytidine <=> Cytosine. Cytidine + Orthophosphate <=> Cytosine + alpha-D-Ribose 1-phosphate (R02296, EC 2.4.2.2). Catalysed by purine/pyrimidine-nucleoside phosphorylase: ABED_0686, ABED_0953.
* dCMP => dUMP. dCMP + H2O <=> dUMP + Ammonia (R01663, EC 3.5.4.12). Catalysed by dCMP deaminase: ABED_0039.
* dUMP => dUDP. ATP + dUMP <=> ADP + dUDP (R02098, EC 2.7.4.9). Catalysed by dTMP kinase: ABED_0912.
* dUMP => Deoxyuridine. dUMP + H2O <=> Deoxyuridine + Orthophosphate (R02102, EC 3.1.3.5). Catalysed by 5'/3'-nucleotidase: ABED_2074.
* dCMP => Deoxycytidine. dCMP + H2O <=> Deoxycytidine + Orthophosphate (R01664, EC 3.1.3.5). Catalysed by 5'/3'-nucleotidase: ABED_2074.
* dTMP => Thymidine. dTMP + H2O <=> Thymidine + Orthophosphate (R01569, EC 3.1.3.5). Catalysed by 5'/3'-nucleotidase: ABED_2074.
* Thymidine <=> Thymine. Thymidine + Orthophosphate <=> Thymine + 2-Deoxy-D-ribose 1-phosphate (R01570, EC 2.4.2.2). Catalysed by purine/pyrimidine-nucleoside phosphorylase: ABED_0686, ABED_0953.
* dTTP => dTMP. dTTP + H2O <=> dTMP + Diphosphate (R11323, EC 3.6.1.-). Catalysed by nucleoside triphosphate pyrophosphatase: ABED_1936.
* Adenosine <=> Adenine. Adenosine + Orthophosphate <=> Adenine + alpha-D-Ribose 1-phosphate (R01561, EC 2.4.2.1). Catalysed by purine-nucleoside/S-methyl-5'-thioadenosine phosphorylase / adenosine deaminase: ABED_1024; purine/pyrimidine-nucleoside phosphorylase: ABED_0686, ABED_0953.
* Xanthine => Xanthosine 5'-phosphate. Xanthosine 5'-phosphate + Diphosphate <=> Xanthine + 5-Phospho-alpha-D-ribose 1-diphosphate (R02142, EC 2.4.2.22). Catalysed by xanthine phosphoribosyltransferase: ABED_0790.
* Xanthosine 5'-phosphate => Xanthosine. Xanthosine 5'-phosphate + H2O <=> Xanthosine + Orthophosphate (R02719, EC 3.1.3.5). Catalysed by 5'/3'-nucleotidase: ABED_2074.
* Xanthosine <=> Xanthine. Xanthosine + Orthophosphate <=> Xanthine + alpha-D-Ribose 1-phosphate (R02297, EC 2.4.2.1). Catalysed by purine/pyrimidine-nucleoside phosphorylase: ABED_0686, ABED_0953.
* ATP => dATP. ATP + Formate <=> dATP + CO2 + H2O (R11634, EC 1.1.98.6). Catalysed by ribonucleoside-triphosphate reductase (formate): ABED_1161.
* GTP => dGTP. GTP + Formate <=> dGTP + CO2 + H2O (R11633, EC 1.1.98.6). Catalysed by ribonucleoside-triphosphate reductase (formate): ABED_1161.
* UTP => UMP. UTP + H2O <=> UMP + Diphosphate (R00662, EC 3.6.1.-). Catalysed by nucleoside triphosphate pyrophosphatase: ABED_1936; UTP pyrophosphatase: ABED_0250.
* UTP => dUTP. UTP + Formate <=> dUTP + CO2 + H2O (R11635, EC 1.1.98.6). Catalysed by ribonucleoside-triphosphate reductase (formate): ABED_1161.
* CTP => CMP. CTP + H2O <=> CMP + Diphosphate (R00515, EC 3.6.1.-). Catalysed by nucleoside triphosphate pyrophosphatase: ABED_1936.
* CTP => dCTP. CTP + Formate <=> dCTP + CO2 + H2O (R11636, EC 1.1.98.6). Catalysed by ribonucleoside-triphosphate reductase (formate): ABED_1161.
* XTP => Xanthosine 5'-phosphate. XTP + H2O <=> Xanthosine 5'-phosphate + Diphosphate (R02720, EC 3.6.1.66). Catalysed by XTP/dITP diphosphohydrolase: ABED_0541.
* dIDP <=> dITP. ATP + dIDP <=> ADP + dITP (R03530, EC 2.7.4.6). Catalysed by nucleoside-diphosphate kinase: ABED_0274.
* dITP => 2'-Deoxyinosine 5'-phosphate. dITP + H2O <=> 2'-Deoxyinosine 5'-phosphate + Diphosphate (R03531, EC 3.6.1.66). Catalysed by XTP/dITP diphosphohydrolase: ABED_0541.
* 2'-Deoxyinosine 5'-phosphate => Deoxyinosine. 2'-Deoxyinosine 5'-phosphate + H2O <=> Deoxyinosine + Orthophosphate (R12958, EC 3.1.3.5). Catalysed by 5'/3'-nucleotidase: ABED_2074.
* IDP <=> ITP. ATP + IDP <=> ADP + ITP (R00722, EC 2.7.4.6). Catalysed by nucleoside-diphosphate kinase: ABED_0274.
* dAMP <=> dADP. ATP + dAMP <=> ADP + dADP (R01547, EC 2.7.4.3). Catalysed by adenylate kinase: ABED_0726, ABED_0727.
* dAMP => Deoxyadenosine. dAMP + H2O <=> Deoxyadenosine + Orthophosphate (R02088, EC 3.1.3.5). Catalysed by 5'/3'-nucleotidase: ABED_2074.

Modules complete in this genome:
* Adenine ribonucleotide biosynthesis, IMP => ADP,ATP (M00049)
* Guanine ribonucleotide biosynthesis, IMP => GDP,GTP (M00050)
* Pyrimidine ribonucleotide biosynthesis, UMP => UDP/UTP,CDP/CTP (M00052)
* Deoxyribonucleotide biosynthesis, ADP/GDP/CDP/UDP => dATP/dGTP/dCTP/dUTP (M00053)
